Inositol phosphate metabolism - Escherichia coli O26:H11 11368 (EHEC)
KEGG pathway eoj00562
Organism: Escherichia coli O26:H11 11368 (EHEC) (Prokaryotes > Bacteria > Enterobacteria > Escherichia)
Projected from a reference pathway through KEGG orthologs, so not all of it need apply to this organism.
Class: Metabolism > Carbohydrate metabolism

[Reactions]
* 1D-myo-Inositol 3-phosphate => myo-Inositol. 1D-myo-Inositol 3-phosphate + H2O <=> myo-Inositol + Orthophosphate (R01187, EC 3.1.3.25). Catalysed by myo-inositol-1(or 4)-monophosphatase: suhB (ECO26_3580).
* Inositol 1-phosphate => myo-Inositol. Inositol 1-phosphate + H2O <=> myo-Inositol + Orthophosphate (R01185, EC 3.1.3.25). Catalysed by myo-inositol-1(or 4)-monophosphatase: suhB.
* Glycerone phosphate => D-Glyceraldehyde 3-phosphate. D-Glyceraldehyde 3-phosphate <=> Glycerone phosphate (R01015, EC 5.3.1.1). Catalysed by triosephosphate isomerase (TIM): tpiA (ECO26_4666).
* myo-Inositol 4-phosphate => myo-Inositol. myo-Inositol 4-phosphate + H2O <=> myo-Inositol + Orthophosphate (R01186, EC 3.1.3.25). Catalysed by myo-inositol-1(or 4)-monophosphatase: suhB.
* Phytic acid => Inositol 1,2,3,5,6-pentakisphosphate. Phytic acid + H2O <=> Inositol 1,2,3,5,6-pentakisphosphate + Orthophosphate (R03372, EC 3.1.3.26). Catalysed by 4-phytase / acid phosphatase: appA (ECO26_1535).
